One subsystem of iCHOv1 (SBRG/bigg_models_data), a genome-scale metabolic model of an organism or community that the file does not name: 22 reactions and 6 genes.

1. GTP cyclohydrolase I, EC 3.5.4.16
   H2O + GTP → H+ + Formate + 7,8-dihydroneopterin 3'-triphosphate(4-)  (cytosol)
   Genes: 100750667

2. 6-pyruvoyltetrahydropterin synthase, EC 4.2.3.12
   7,8-dihydroneopterin 3'-triphosphate(4-) → triphosphate(4-) + 6-pyruvoyl-5,6,7,8-tetrahydropterin  (cytosol)
   Genes: 100750756

3. sepiapterin reductase, EC 1.1.1.153
   2 H+ + 2 NADPH(-4) + 6-pyruvoyl-5,6,7,8-tetrahydropterin → 2 NADP(-3) + 5,6,7,8-tetrahydrobiopterin  (cytosol)
   Genes: 100767396

4. NADPH:6,7-dihydropteridine oxidoreductase Folate biosynthesis EC:1.5.1.34
   H+ + NADPH(-4) + 6,7-dihydrobiopterin ⇌ NADP(-3) + 5,6,7,8-tetrahydrobiopterin  (cytosol)

5. L-Phenylalanine,tetrahydrobiopterin:oxygen oxidoreductase (4-hydroxylating) Phenylalanine, tyrosine and tryptophan biosynthesis EC:1.14.16.1
   O2 + L-phenylalanine + 5,6,7,8-tetrahydrobiopterin → H2O + L-tyrosine + 6,7-dihydrobiopterin  (cytosol)

6. 6,7-dihydropteridine reductase, EC 1.5.1.34
   H+ + NADH(2-) + 6,7-dihydrobiopterin → NAD(1-) + 5,6,7,8-tetrahydrobiopterin  (cytosol)
   Genes: 100769495

7. 6,7-dihydropteridine reduction
   5-Methyltetrahydrofolate + 6,7-dihydrobiopterin → H+ + 5,10-Methylenetetrahydrofolate + 5,6,7,8-tetrahydrobiopterin  (cytosol)

8. 6-Lactoyl-5,6,7,8-tetrahydropterin:NADP+ 2-oxidoreductase Folate biosynthesis EC:1.1.1.220, EC 1.1.1.153
   H+ + NADPH(-4) + 6-pyruvoyl-5,6,7,8-tetrahydropterin → NADP(-3) + 6-Lactoyl-5,6,7,8-tetrahydropterin  (cytosol)

9. Tetrahydrobiopterin:NADP+ oxidoreductase Folate biosynthesis EC:1.1.1.153
   H+ + NADPH(-4) + 6-Lactoyl-5,6,7,8-tetrahydropterin → NADP(-3) + 5,6,7,8-tetrahydrobiopterin  (cytosol)

10. 2-Amino-4-hydroxy-6-(erythro-1,2,3-trihydroxypropyl) dihydropteridine triphosphate 7,8-8,9-dihydrolase Folate biosynthesis EC:3.5.4.16
   4 H+ + H2O + 7,8-dihydroneopterin 3'-triphosphate(4-) ⇌ 2,5-Diamino-6-(5-triphosphoryl-3,4-trihydroxy-2-oxopentyl)- amino-4-oxopyrimidine  (cytosol)

11. GTP 7,8-8,9-dihydrolase Folate biosynthesis EC:3.5.4.16
   4 H+ + 2,5-Diaminopyrimidine nucleoside triphosphate ⇌ 2,5-Diamino-6-(5-triphosphoryl-3,4-trihydroxy-2-oxopentyl)- amino-4-oxopyrimidine  (cytosol)

12. GTP cyclohydrolase I, nuclear, EC 3.5.4.16
   H2O + GTP → H+ + 7,8-dihydroneopterin 3'-triphosphate(4-) + Formate  (nucleus)
   Genes: 100750667

13. 6-pyruvoyltetrahydropterin synthase, nuclear, EC 4.2.3.12
   7,8-dihydroneopterin 3'-triphosphate(4-) → triphosphate(4-) + 6-pyruvoyl-5,6,7,8-tetrahydropterin  (nucleus)
   Genes: 100750756

14. sepiapterin reductase, nuclear, EC 1.1.1.153
   2 H+ + 2 NADPH(-4) + 6-pyruvoyl-5,6,7,8-tetrahydropterin → 2 NADP(-3) + 5,6,7,8-tetrahydrobiopterin  (nucleus)
   Genes: 100767396

15. RE0830
   4a-hydroxytetrahydrobiopterin ⇌ H2O + 7,8-Dihydrobiopterin  (nucleus)
   Genes: (100767749) or (100762703)

16. RE2660
   O2'-4a-cyclic-tetrahydrobiopterin ⇌ 7,8-Dihydrobiopterin  (nucleus)
   Genes: (100767749) or (100762703)

17. RE0830
   4a-hydroxytetrahydrobiopterin ⇌ H2O + 7,8-Dihydrobiopterin  (cytosol)
   Genes: (100767749) or (100762703)

18. RE2660
   O2'-4a-cyclic-tetrahydrobiopterin ⇌ 7,8-Dihydrobiopterin  (cytosol)
   Genes: (100767749) or (100762703)

19. RE1709
   4a-hydroxytetrahydrobiopterin ⇌ H2O + O2'-4a-cyclic-tetrahydrobiopterin  (nucleus)
   Genes: none (spontaneous)

20. RE1709
   4a-hydroxytetrahydrobiopterin ⇌ H2O + O2'-4a-cyclic-tetrahydrobiopterin  (cytosol)
   Genes: none (spontaneous)

21. Tetrahydrobiopterin-4a-carbinolamine dehydratase
   4a-hydroxytetrahydrobiopterin → H2O + 6,7-dihydrobiopterin  (cytosol)
   Genes: (100767749) or (100762703)

22. GTP 7,8-8,9-dihydrolase Folate biosynthesis EC:3.5.4.16
   4 H+ + H2O + GTP → Formamidopyrimidine nucleoside triphosphate  (cytosol)

Genes: 100750667, 100750756, 100767749, 100762703, 100767396, 100769495

Subsystem: TETRAHYDROBIOPTERIN METABOLISM